AGORA2 Pseudomonas aeruginosa AH16: Thiamine metabolism
Organism: Pseudomonas aeruginosa AH16
13 reactions and 19 genes.
Reactions are grouped by the subsystem they have in other AGORA2 strains.

1. 4-amino-5-hydroxymethyl-2-methylpyrimidine synthetase (AHMMPS)
   5-amino-1-(5-phospho-D-ribosyl)imidazole + H2O -> 4-Amino-5-hydroxymethyl-2-methylpyrimidine + glycolaldehyde + 0.5 O2 + phosphate  (cytoplasm)
   Genes: B223_RS0100290
   MetaNetX MNXR80464

2. hydroxymethylpyrimidine kinase (ATP) (HMPK1), EC 2.7.1.49
   4-Amino-5-hydroxymethyl-2-methylpyrimidine + ATP -> 4-Amino-2-methyl-5-phosphomethylpyrimidine + ADP + H+  (cytoplasm)
   Genes: B223_RS0111385
   MetaNetX MNXR2985

3. phosphomethylpyrimidine kinase (PMPK), EC 2.7.4.7
   4-Amino-2-methyl-5-phosphomethylpyrimidine + ATP -> 2-Methyl-4-amino-5-hydroxymethylpyrimidine diphosphate + ADP  (cytoplasm)
   Genes: 1208103.3.2275_18.peg
   MetaNetX MNXR69768

4. thiamine-phosphate diphosphorylase (TMPPP), EC 2.5.1.3
   2-Methyl-4-amino-5-hydroxymethylpyrimidine diphosphate + 4-Methyl-5-(2-phosphoethyl)-thiazole + H+ -> Diphosphate + Thiamin monophosphate  (cytoplasm)
   Genes: B223_RS0111390
   MetaNetX MNXR55960

5. thiamine-phosphate kinase (TMPK), EC 2.7.4.16
   ATP + Thiamin monophosphate -> ADP + Thiamine diphosphate  (cytoplasm)
   Genes: WP_019416303.1 or B223_RS0112215

6. Thiamine-phosphate diphosphorylase (TMPPP_1)
   2-Methyl-4-amino-5-hydroxymethylpyrimidine diphosphate + 4-Methyl-5-[2-(phosphonooxy)ethyl]-1,3-thiazole-2-carboxylate + 2 H+ <-> CO2 + Diphosphate + Thiamin monophosphate  (cytoplasm)
   Genes: 1208103.3.2276_5.peg

7. 4-amino-2-methyl-5-phosphomethylpyrimidine synthetase (AMPMS2)
   5-amino-1-(5-phospho-D-ribosyl)imidazole + H2O + NAD+ -> 4-Amino-2-methyl-5-phosphomethylpyrimidine + 2 Formate + 3 H+ + NADH  (cytoplasm)
   MetaNetX MNXR68362

8. 4-amino-2-methyl-5-phosphomethylpyrimidine synthetase (AMPMS3)
   5-amino-1-(5-phospho-D-ribosyl)imidazole + S-Adenosyl-L-methionine -> 4-Amino-2-methyl-5-phosphomethylpyrimidine + carbon monoxide + 5-Deoxyadenosine + Formate + 2 H+ + L-methionine  (cytoplasm)
   Genes: 1208103.3.57_16.peg

9. Glycine oxidase (GLYO), EC 1.4.3.19
   Glycine + O2 -> Hydrogen peroxide + Iminoglycine  (cytoplasm)
   Genes: 1208103.3.3074.peg
   MetaNetX MNXR94114

10. Thiazole synthase (DXYTST)
   1-deoxy-D-xylulose 5-phosphate + Iminoglycine + Thiocarboxy-[ThiS protein] <-> 2-[(2R,5Z)-2-Carboxy-4-methylthiazol-5(2H)-ylidene]ethyl phosphate + 2 H2O + H+ + [ThiS protein]  (cytoplasm)
   Genes: 1208103.3.2440.peg

11. Glycine oxidase (GLYO1), EC 1.4.3.19, 1.4.3.3
   Glycine + H2O + O2 -> glyoxylate + Hydrogen peroxide + Ammonium  (cytoplasm)
   Genes: B223_RS0115465 or WP_020750388.1

12. tRNA uracil 4-sulfurtransferase (THII)
   Adenylyl-[ThiS protein] + S-sulfanylcysteine-[IscS protein] + NADPH <-> AMP + HS-[IscS protein] + NADP+ + Thiocarboxy-[ThiS protein]  (cytoplasm)
   Genes: 1208103.3.211_15.peg

13. thiazole phosphate synthesis (THZPSN)
   ATP + L-cysteine + 1-deoxy-D-xylulose 5-phosphate + L-tyrosine -> 4-Hydroxy-benzyl alcohol + 4-Methyl-5-(2-phosphoethyl)-thiazole + L-alanine + AMP + CO2 + H2O + H+ + Diphosphate  (cytoplasm)
   Genes: B223_RS0112180 and B223_RS0112185 and (B223_RS0124430 or WP_003098634.1 or B223_RS0122945 or B223_RS0106070) and unknown genes
   MetaNetX MNXR69971

Genes: B223_RS0100290, 1208103.3.57_16.peg, 1208103.3.2440.peg, 1208103.3.3074.peg, B223_RS0115465, WP_020750388.1, B223_RS0111385, 1208103.3.2275_18.peg, 1208103.3.211_15.peg, B223_RS0112180, B223_RS0112185, B223_RS0124430, WP_003098634.1, B223_RS0122945, B223_RS0106070, WP_019416303.1, B223_RS0112215, B223_RS0111390, 1208103.3.2276_5.peg